One carbon pool by folate in Aerococcus christensenii
Subsystem of 87541.3 (emmamglass/ProbioticsAndWomensHealth), a genome-scale metabolic model of Aerococcus christensenii. It holds 16 reactions and 11 genes.
The model file names no subsystems; reactions are grouped by the subsystem or pathway that their identifiers have in BiGG, VMH, KEGG or MetaCyc, so a group may be only a fragment of its pathway.
Identifiers like rum:CK1_06990 are KEGG genes, often of other species, which seem to stand in for this genome's matching genes.

reaction | equation | compartment | EC | gene rule | PMID
5-Formyltetrahydrofolate Cyclo-Ligase | 5-Formyltetrahydrofolate + ATP -> 5-10-Methenyltetrahydrofolate + ADP + Phosphate | cytosol | 6.3.3.2 | rum:CK1_06990 or acg:AWM71_07570 | -
N2-Formyl-N1-(5-phospho-D-ribosyl)glycinamide formyltransferase | N-Formyl-GAR + 2 H+ + Tetrahydrofolate <-> GAR + H2O + 5-10-Methenyltetrahydrofolate | cytosol | 2.1.2.2 | acg:AWM71_00905 | -
5-Formiminotetrahydrofolate ammonia-lyase (cyclizing) | 5-Formiminotetrahydrofolate + 2 H+ <-> NH3 + 5-10-Methenyltetrahydrofolate | cytosol | 4.3.1.4 | ttr:Tter_0694 | -
Methenyltetrahydrofolate Cyclohydrolase | H+ + 10-Formyltetrahydrofolate <-> H2O + 5-10-Methenyltetrahydrofolate | cytosol | 3.5.4.9 | acg:AWM71_00285 | -
Methylenetetrahydrofolate Dehydrogenase (Nadp+) | NADPH + 5-10-Methenyltetrahydrofolate <-> NADP + 5-10-Methylenetetrahydrofolate | cytosol | 1.5.1.5 | acg:AWM71_00285 | -
5-Methyltetrahydrofolate:Nad+ Oxidoreductase | NADH + H+ + 5-10-Methylenetetrahydrofolate <-> 5-Methyltetrahydrofolate + NAD | cytosol | 1.5.1.20 | cia:BEN51_12290 | -
5,10-methylenetetrahydrofolate reductase (FADH)-(NADP) | NADPH + H+ + 5-10-Methylenetetrahydrofolate <-> NADP + 5-Methyltetrahydrofolate | cytosol | 1.5.1.20 | cia:BEN51_12290 | -
5-Formyltetrahydrofolate:L-glutamate N-formiminotransferase | L-Glutamate + 5-Formyltetrahydrofolate -> N-Formyl-L-glutamate + H+ + Tetrahydrofolate | cytosol | 2.1.2.5 | ttr:Tter_0694 | -
10-Formyltetrahydrofolate:L-methionyl-tRNA N-formyltransferase | 10-Formyltetrahydrofolate + L-Methionyl-tRNA <-> Tetrahydrofolate + N-Formylmethionyl-tRNA + H+ | cytosol | 2.1.2.9 | eat:EAT1b_2867 or acg:AWM71_01615 | -
5,6,7,8-Tetrahydrofolate:Nadp+ Oxidoreductase | Folate + 2 NADPH + 2 H+ <-> 2 NADP + Tetrahydrofolate | cytosol | 1.5.1.3 | acg:AWM71_07230 | -
5,6,7,8-tetrahydrofolate:NADP+ oxidoreductase | NADP + Tetrahydrofolate <-> NADPH + H+ + Dihydrofolate | cytosol | 1.5.1.3 | acg:AWM71_07230 | -
Dihydrofolate:NAD+ oxidoreductase | NAD + Dihydrofolate <-> NADH + H+ + Folate | cytosol | 1.5.1.3 | acg:AWM71_07230 | -
5,6,7,8-Tetrahydrofolate:NAD+ oxidoreductase | 2 NAD + Tetrahydrofolate <-> 2 NADH + 2 H+ + Folate | cytosol | 1.5.1.3 | acg:AWM71_07230 | -
Dihydrofolate:NADP+ oxidoreductase | NADP + Dihydrofolate <-> NADPH + H+ + Folate | cytosol | 1.5.1.3 | acg:AWM71_07230 | -
5,6,7,8-Tetrahydrofolate:NAD+ oxidoreductase | NADH + H+ + Dihydrofolate <-> NAD + Tetrahydrofolate | cytosol | 1.5.1.3 | acg:AWM71_07230 | -
Formate--Tetrahydrofolate Ligase | ATP + Formate + Tetrahydrofolate <-> ADP + Phosphate + 10-Formyltetrahydrofolate | cytosol | 6.3.4.3 | asac:ATHSA_0965 or acg:AWM71_07215 | -

Genes: eat:EAT1b_2867, acg:AWM71_01615, rum:CK1_06990, acg:AWM71_07570, acg:AWM71_00905, ttr:Tter_0694, acg:AWM71_07230, cia:BEN51_12290, asac:ATHSA_0965, acg:AWM71_07215, acg:AWM71_00285